Xenobiotics metabolism in Escherichia coli EC1848
Subsystem of AGORA2 Escherichia coli EC1848, a genome-scale metabolic model of Escherichia coli EC1848, version 2.01. It holds 37 reactions and 40 genes.

- 2-Aryl-2-methylmalonate + proton <=> 2-Arylpropionate + Carbon dioxide in the cytosol. 2-Aryl-2-methylmalonate carboxy-lyase, encoded by WP_001283490.1 or BC05_RS09305.
- Aldophosphamide + proton + Nicotinamide adenine dinucleotide - reduced <=> Alcophosphamide + Nicotinamide adenine dinucleotide in the cytosol. alcophosphamide:NAD+ oxidoreductase, encoded by BC05_RS15040 or BC05_RS22235 or BC05_RS16325 or BC05_RS24565 or BC05_RS03510.
- Water + Nicotinamide adenine dinucleotide + o-Formylbenzoic acid <=> 2 proton + Nicotinamide adenine dinucleotide - reduced + Phthalate in the cytosol. 2-carboxybenzaldehyde dehydrogenase, encoded by BC05_RS04440 or WP_000799956.1.
- Cyclohexylamine + Water + O2 => Cyclohexanone + Hydrogen peroxide + Ammonium in the cytosol. Cyclohexylamine:oxygen oxidoreductase (deaminating), encoded by BC05_RS08355 or WP_001094279.1.
- (1-Hydroxycyclohexan-1-yl)acetyl-CoA <=> Acetyl-CoA + Cyclohexanone + proton in the cytosol. (1-Hydroxycyclohexan-1-yl)acetyl-CoA cyclohexanone-lyase, encoded by BC05_RS22100 or WP_001013525.1.
- 6-Oxohexanoate + proton <=> Cyclohexan-1,2-dione + Water in the cytosol. cyclohexane-1,2-dione acylhydrolase (decyclizing), encoded by BC05_RS10680.
- cis-2-Chlorodienelactone <=> trans-2-Chlorodienelactone in the cytosol. cis-2-Chloro-4-carboxymethylenebut-2-en-1,4-olide cis-trans-isomerase, encoded by BC05_RS10685 or WP_001303591.1.
- cis-3-Chloro-2-propene-1-ol + Nicotinamide adenine dinucleotide <=> cis-3-Chloroallyl aldehyde + proton + Nicotinamide adenine dinucleotide - reduced in the cytosol. cis-3-Chloro-2-propene-1-ol:NAD+ oxidoreductase, encoded by BC05_RS22235 or BC05_RS15040 or BC05_RS03510 or BC05_RS24565 or BC05_RS16325.
- Cephalosporin C + Water <=> Acetate + Deacetylcephalosporin C + proton in the cytosol. Cephalosporin-C acetylhdrolase, encoded by WP_072140340.1.
- Dichloromethane + Water <=> 2 Hydrochloric Acid + formaldehyde in the cytosol. Dichloromethane chloride-lyase (chloride-hydrolysing), encoded by BC05_RS02280 or WP_000281680.1 or BC05_RS06110.
- formaldehyde + Mycothiol + Nicotinamide adenine dinucleotide <=> proton + Nicotinamide adenine dinucleotide - reduced + S-Formylmycothiol in the cytosol. formaldehyde:NAD+ oxidoreductase (mycothiol-formylating), encoded by WP_000799956.1 or BC05_RS04440.
- 5,6-Dihydro-5-fluorouracil + Water <=> alpha-Fluoro-beta-ureidopropionic acid + proton in the cytosol. 5,6-dihydro-5-fluorouracil amidohydrolase, encoded by BC05_RS00475.
- 5-Deoxy-5-fluorocytidine + Water + proton <=> 5-Deoxy-5-fluorouridine + Ammonium in the cytosol. 5-deoxy-5-fluorocytidine aminohydrolase, encoded by BC05_RS21230.
- Water + N-Formimino-L-aspartate <=> N-Formyl-L-aspartate + Ammonium in the cytosol. N-Formimino-L-aspartate iminohydrolase, encoded by BC05_RS21295.
- 5-Fluorodeoxyuridine + ATP <=> 5-Fluorodeoxyuridine monophosphate + ADP in the cytosol. ATP:5-fluorodeoxyuridine 5-phosphotransferase, encoded by WP_001173673.1.
- 5-Fluorouridine + ATP <=> 5-Fluorouridine monophosphate + ADP in the cytosol. ATP:5-fluorouridine 5-phosphotransferase, encoded by BC05_RS07380 or WP_000808390.1.
- 5-Fluorouracil + proton + 5-Phospho-alpha-D-ribose 1-diphosphate <=> 5-Fluorouridine monophosphate + Diphosphate in the cytosol. 5-fluorouridine monophosphate:diphosphate phospho-alpha-D-ribosyl-transferase, encoded by BC05_RS09870 or WP_000334221.1.
- ATP + Guanidinoethyl methyl phosphate <=> ADP + proton + N-Phosphoguanidinoethyl methyl phosphate in the cytosol. ATP:guanidinoethyyl-methyl-phosphate phosphotransferase, encoded by BC05_RS08730 or WP_000529576.1.
- 3-Hydroxyaminophenol <=> Aminohydroquinone in the cytosol. 3-(hydroxyamino)phenol hydroxymutase, encoded by WP_010904532.1.
- 4-Hydroxybenzoylformate + proton <=> 4-Hydroxybenzaldehyde (iJN746) + Carbon dioxide in the cytosol. 4-Hydroxybenzoylformate carboxy-lyase, encoded by BC05_RS13245.
- Chloral Hydrate + proton + Nicotinamide adenine dinucleotide - reduced => Trichloroethanol + Water + Nicotinamide adenine dinucleotide in the cytosol. Trichloroethanol:NAD+ Oxidoreductase (EC 1.1.1.1), encoded by BC05_RS03510 or BC05_RS16325 or BC05_RS24565 or BC05_RS15040 or BC05_RS22235.
- 2-Hydroxy-4-hydroxymethyl-benzaldehyde + Water + Nicotinamide adenine dinucleotide <=> 4-Hydroxymethylsalicylate + 2 proton + Nicotinamide adenine dinucleotide - reduced in the cytosol. 4-Hydroxymethylsalicylaldehyde: NAD+ Oxidoreductase, encoded by BC05_RS04440 or WP_000799956.1.
- 1-Hydroxy-2-naphthaldehyde + Water + Nicotinamide adenine dinucleotide <=> 1-Hydroxy-2-naphthoate + 2 proton + Nicotinamide adenine dinucleotide - reduced in the cytosol. 1-Hydroxy-2-naphthaldehyde: NAD+ Oxidoreductase, encoded by WP_000799956.1 or BC05_RS04440.
- 6-Oxo-2-hydroxycyclohexane-1-carboxyl-CoA + Water <=> 3-Hydroxypimelyl-CoA + proton in the cytosol. 2-hydroxy-6-oxocyclohexane-1-carbonyl-CoA hydrolase (decyclizing), encoded by BC05_RS10595 or BC05_RS22085.
- 4-Hydroxy-5-phenyltetrahydro-1,3-oxazin-2-one + Nicotinamide adenine dinucleotide <=> 5-Phenyl-1,3-oxazinane-2,4-dione + proton + Nicotinamide adenine dinucleotide - reduced in the cytosol. 4-hydroxy-5-phenyltetrahydro-1,3-oxazin-2-one:NAD+ oxidoreductase, encoded by BC05_RS22235 or BC05_RS15040 or BC05_RS16325 or BC05_RS24565 or BC05_RS03510.
- 3-Isopropylbut-3-enoyl-CoA + Water <=> 3-Isopropylbut-3-enoic acid + Coenzyme A + 2 proton in the cytosol. 3-Isopropylbut-3-enoyl-CoA thioesterase, encoded by BC05_RS10595 or BC05_RS22085.
- 2-Oxocyclohexane-1-carbonyl-CoA + Water <=> 2 proton + Pimeloyl-CoA in the cytosol. 2-Ketocyclohexane-1-carboxyl-CoA Hydrolase, encoded by BC05_RS10595 or BC05_RS22085.
- ATP + Deoxy-5-methylcytidylate <=> 5-Methyldeoxycytidine diphosphate + ADP in the cytosol. ATP:5-methyldeoxycytidine-5-phosphate phosphotransferase, encoded by WP_000224573.1.
- Water + 2-Hydroxy-3-methylbenzaldehyde + Nicotinamide adenine dinucleotide <=> 3-Methylsalicylate + 2 proton + Nicotinamide adenine dinucleotide - reduced in the cytosol. 3-Methylsalicylaldehyde: NAD+ Oxidoreductase, encoded by WP_000799956.1 or BC05_RS04440.
- 1-Naphthaldehyde + Water + Nicotinamide adenine dinucleotide <=> alpha-Naphthoic acid + 2 proton + Nicotinamide adenine dinucleotide - reduced in the cytosol. 1-Naphthaldehyde: NAD+ Oxidoreductase, encoded by WP_000799956.1 or BC05_RS04440.
- 2-Naphthaldehyde + Water + Nicotinamide adenine dinucleotide <=> beta-Naphthoic acid + 2 proton + Nicotinamide adenine dinucleotide - reduced in the cytosol. 2-Naphthaldehyde: NAD+ Oxidoreductase, encoded by WP_000799956.1 or BC05_RS04440.
- Water + Penicillin <=> proton + Penicilloic acid in the cytosol. Penicillin hydrolase, encoded by BC05_RS00475.
- Water + Penicillin G => Benzylpenicilloic acid + proton in the cytosol. Penicillin G Hydrolase, encoded by BC05_RS00475.
- 2-Phenyl-1,3-propanediol monocarbamate + Nicotinamide adenine dinucleotide <=> 3-Carbamoyl-2-phenylpropionaldehyde + proton + Nicotinamide adenine dinucleotide - reduced in the cytosol. 2-phenyl-1,3-propanediol monocarbamate:NAD+ oxidoreductase, encoded by BC05_RS15040 or BC05_RS22235 or BC05_RS03510 or BC05_RS16325 or BC05_RS24565.
- Nicotinamide adenine dinucleotide + trans-3-Chloro-2-propene-1-ol <=> proton + Nicotinamide adenine dinucleotide - reduced + trans-3-Chloroallyl aldehyde in the cytosol. trans-3-Chloro-2-propene-1-ol:NAD+ oxidoreductase, encoded by BC05_RS22235 or BC05_RS15040 or BC05_RS16325 or BC05_RS24565 or BC05_RS03510.
- 6-Thioinosine 5-monophosphate + Water + Nicotinamide adenine dinucleotide <=> 6-Thioxanthine 5-monophosphate + proton + Nicotinamide adenine dinucleotide - reduced in the cytosol. 6-thioinosine 5-monophosphate:NAD+ oxidoreductase, encoded by WP_001299507.1.
- ATP + Viomycin <=> ADP + proton + O-Phosphoviomycin in the cytosol. ATP:viomycin O-phosphotransferase, encoded by WP_000024297.1 or WP_000002907.1 or BC05_RS01095 or BC05_RS18150.